One subsystem of AGORA2 Haemophilus influenzae 10810, a genome-scale metabolic model of Haemophilus influenzae 10810, version 2.01: 12 reactions and 7 genes.
Reactions are grouped by the subsystem they have in other AGORA2 strains.

1. Cytosine Deaminase, EC 3.5.4.1
   cytosine + Water + proton => Ammonium + uracil  (cytoplasm)
   Genes: HIB_RS05170
   Rhea 20608; KEGG R00974; MetaNetX MNXR96927

2. Pyrimidine-Nucleoside Phosphorylase (Uracil), EC 2.4.2.2, 2.4.2.3
   hydrogenphosphate + Uridine <=> alpha-D-Ribose 1-phosphate + uracil  (cytoplasm)
   Genes: HIB_RS02115
   Rhea 24391; KEGG R01876; MetaNetX MNXR103377

3. DUTP Diphosphatase, EC 3.6.1.-, 3.6.1.23, 3.6.1.9
   dUTP + Water => dUMP + proton + Diphosphate  (cytoplasm)
   Genes: HIB_RS05760
   Rhea 10251; KEGG R02100; MetaNetX MNXR97822

4. 5-Nucleotidase (dUMP), EC 3.1.3.5, 3.1.3.89
   dUMP + Water => Deoxyuridine + hydrogenphosphate  (cytoplasm)
   Genes: HIB_RS01385 or HIB_RS04420
   Rhea 29358; KEGG R02102; MetaNetX MNXR102028

5. 5-Methylcytosine aminohydrolase, EC 3.5.4.1
   5-Methylcytosine + Water + proton => Ammonium + Thymine  (cytoplasm)
   Genes: HIB_RS05170
   MetaNetX MNXR83288

6. 5-Nucleotidase (dCMP), EC 3.1.3.5, 3.1.3.89
   dCMP + Water => Deoxycytidine + hydrogenphosphate  (cytoplasm)
   Genes: HIB_RS01385
   Rhea 29366; KEGG R01664; MetaNetX MNXR102033

7. Deoxycytidine Deaminase, EC 3.5.4.5
   Deoxycytidine + Water + proton => Deoxyuridine + Ammonium  (cytoplasm)
   Genes: HIB_RS07850
   Rhea 13436; KEGG R02485; MetaNetX MNXR97207

8. 5-Nucleotidase (CMP), EC 3.1.3.5, 3.1.3.91
   CMP + Water => Cytidine + hydrogenphosphate  (cytoplasm)
   Genes: HIB_RS01385
   Rhea 29370; KEGG R00511; MetaNetX MNXR102034

9. Cytidine Deaminase, EC 3.5.4.5
   Cytidine + Water + proton => Ammonium + Uridine  (cytoplasm)
   Genes: HIB_RS07850
   Rhea 16072; KEGG R01878; MetaNetX MNXR97039

10. 5-Nucleotidase (dTMP), EC 3.1.3.35, 3.1.3.5, 3.1.3.89
   dTMP + Water => hydrogenphosphate + Thymidine  (cytoplasm)
   Genes: HIB_RS01385
   Rhea 11083; KEGG R01569; MetaNetX MNXR102035

11. P1,P4-Bis(5-nucleosyl)-tetraphosphate nucleotidohydrolase, EC 3.6.1.17
   Water + P1,P4-Bis(5-uridyl) tetraphosphate; UppppU <=> 2 proton + UMP + UTP  (cytoplasm)
   Genes: HIB_RS05795
   MetaNetX MNXR73713

12. 5-Nucleotidase (UMP), EC 3.1.3.5
   Water + UMP => hydrogenphosphate + Uridine  (cytoplasm)
   Genes: HIB_RS01385
   Rhea 29362; KEGG R00963; MetaNetX MNXR102032

Subsystem: Pyrimidine catabolism